Pentose and glucuronate interconversions in Campylobacter showae CSUNSWCD
Subsystem of AGORA2 Campylobacter showae CSUNSWCD, a genome-scale metabolic model of Campylobacter showae CSUNSWCD, version 2.01. It holds 5 reactions and 5 genes.

reaction | equation | compartment | EC | gene rule | PMID
A5PISO: arabinose-5-phosphate isomerase | D-ribulose 5-phosphate(2-) <-> D-Arabinose 5-phosphate | cytosol | 5.3.1.13 | g.25852.CDS.1595 | -
DRIBI: D ribose aldose ketose isomerase | D-ribose <-> D-ribulose | cytosol | - | g.25852.CDS.1368 | -
RB5PE: L-ribulose-5-phosphate 3-epimerase | L-Ribulose 5-phosphate <-> L-Xylulose 5-phosphate | cytosol | 5.1.3.22, 5.-.-.- | 1244083.3.1644_38.peg | -
UDPGDr: UDPglucoseNAD+ oxidoreductase | H2O + 2 NAD+ + UDPglucose <-> 3 H+ + 2 NADH + UDP-D-glucuronate | cytosol | 1.1.1.22 | g.25852.CDS.439 | -
XYLI1: xylose isomerase | aldehydo-D-xylose <-> D-xylulose | cytosol | 5.3.1.5 | g.25852.CDS.88 | -

Genes: g.25852.CDS.1595, g.25852.CDS.1368, 1244083.3.1644_38.peg, g.25852.CDS.439, g.25852.CDS.88